Fatty acid metabolism in Clostridium acetobutylicum ATCC 824
Subsystem of ClAceto2 (MartinsMednis/ModeRator), a genome-scale metabolic model of Clostridium acetobutylicum ATCC 824. It holds 3 reactions and 1 gene.

reaction | equation | compartment | EC | gene rule | PMID
Palmitate:CoA ligase (AMP-forming) | ATP + CoA + Hexadecanoic acid ⇌ Diphosphate + AMP + 0.22 H+ + Palmitoyl-CoA | cytoplasm | 6.2.1.3 | Unassigned | -
D-sorbitol-6-phosphate:NAD+ 2-oxidoreductase | 6 H2O + 6 NADP+ + 6 CoA + 7 FAD + Palmitoyl-CoA → 6 NADPH + 6 Acetyl-CoA + 2.63 H+ + Crotonoyl-CoA + 7 FADH2 | cytoplasm | - | Unassigned | -
(S)-3-Hydroxybutanoyl-CoA:NAD+ oxidoreductase | NADH + H+ + Acetoacetyl-CoA → NAD+ + (S)-3-Hydroxybutanoyl-CoA | cytoplasm | 1.1.1.35, 1.1.1.211 | Unassigned | -